One subsystem of ecModel_batch (SysBioChalmers/EnzymeConstrained_humanModels), a genome-scale metabolic model of Homo sapiens: 29 reactions and 1 gene.

1. (No1)
   [ACP] [cytosol] + propanoyl-CoA [cytosol] + 6.6138e-11 prot_P49327 [extracellular] => CoA [cytosol] + propanoyl-[ACP] [cytosol]
   Genes: FASN

2. (No1)
   H+ [cytosol] + malonyl-[ACP] [cytosol] + propanoyl-[ACP] [cytosol] + 6.6138e-11 prot_P49327 [extracellular] => [ACP] [cytosol] + 3-oxopentanoyl-[ACP] [cytosol] + CO2 [cytosol]
   Genes: FASN

3. (No1)
   3-oxopentanoyl-[ACP] [cytosol] + H+ [cytosol] + NADPH [cytosol] + 8.0585e-07 prot_P49327 [extracellular] => 3-hydroxypentanoyl-[ACP] [cytosol] + NADP+ [cytosol]
   Genes: FASN

4. (No1)
   3-hydroxypentanoyl-[ACP] [cytosol] + 6.6138e-11 prot_P49327 [extracellular] => (2E)-pentenoyl-[ACP] [cytosol] + H2O [cytosol]
   Genes: FASN

5. (No1)
   (2E)-pentenoyl-[ACP] [cytosol] + H+ [cytosol] + NADPH [cytosol] + 8.0585e-07 prot_P49327 [extracellular] => NADP+ [cytosol] + pentanoyl-[ACP] [cytosol]
   Genes: FASN

6. (No1)
   H+ [cytosol] + malonyl-[ACP] [cytosol] + pentanoyl-[ACP] [cytosol] + 6.6138e-11 prot_P49327 [extracellular] => [ACP] [cytosol] + 3-oxoheptanoyl-[ACP] [cytosol] + CO2 [cytosol]
   Genes: FASN

7. (No1)
   3-oxoheptanoyl-[ACP] [cytosol] + H+ [cytosol] + NADPH [cytosol] + 8.0585e-07 prot_P49327 [extracellular] => 3-hydroxyheptanoyl-[ACP] [cytosol] + NADP+ [cytosol]
   Genes: FASN

8. (No1)
   3-hydroxyheptanoyl-[ACP] [cytosol] + 6.6138e-11 prot_P49327 [extracellular] => (2E)-heptenoyl-[ACP] [cytosol] + H2O [cytosol]
   Genes: FASN

9. (No1)
   (2E)-heptenoyl-[ACP] [cytosol] + H+ [cytosol] + NADPH [cytosol] + 8.0585e-07 prot_P49327 [extracellular] => heptanoyl-[ACP] [cytosol] + NADP+ [cytosol]
   Genes: FASN

10. (No1)
   H+ [cytosol] + heptanoyl-[ACP] [cytosol] + malonyl-[ACP] [cytosol] + 6.6138e-11 prot_P49327 [extracellular] => [ACP] [cytosol] + 3-oxononanoyl-[ACP] [cytosol] + CO2 [cytosol]
   Genes: FASN

11. (No1)
   3-oxononanoyl-[ACP] [cytosol] + H+ [cytosol] + NADPH [cytosol] + 8.0585e-07 prot_P49327 [extracellular] => 3-hydroxynonanoyl-[ACP] [cytosol] + NADP+ [cytosol]
   Genes: FASN

12. (No1)
   3-hydroxynonanoyl-[ACP] [cytosol] + 6.6138e-11 prot_P49327 [extracellular] => (2E)-nonenoyl-[ACP] [cytosol] + H2O [cytosol]
   Genes: FASN

13. (No1)
   (2E)-nonenoyl-[ACP] [cytosol] + H+ [cytosol] + NADPH [cytosol] + 8.0585e-07 prot_P49327 [extracellular] => NADP+ [cytosol] + nonanoyl-[ACP] [cytosol]
   Genes: FASN

14. (No1)
   H+ [cytosol] + malonyl-[ACP] [cytosol] + nonanoyl-[ACP] [cytosol] + 6.6138e-11 prot_P49327 [extracellular] => [ACP] [cytosol] + 3-oxoundecanoyl-[ACP] [cytosol] + CO2 [cytosol]
   Genes: FASN

15. (No1)
   3-oxoundecanoyl-[ACP] [cytosol] + H+ [cytosol] + NADPH [cytosol] + 8.0585e-07 prot_P49327 [extracellular] => 3-hydroxyundecanoyl-[ACP] [cytosol] + NADP+ [cytosol]
   Genes: FASN

16. (No1)
   3-hydroxyundecanoyl-[ACP] [cytosol] + 6.6138e-11 prot_P49327 [extracellular] => (2E)-undecenoyl-[ACP] [cytosol] + H2O [cytosol]
   Genes: FASN

17. (No1)
   (2E)-undecenoyl-[ACP] [cytosol] + H+ [cytosol] + NADPH [cytosol] + 8.0585e-07 prot_P49327 [extracellular] => NADP+ [cytosol] + undecanoyl-[ACP] [cytosol]
   Genes: FASN

18. (No1)
   H+ [cytosol] + malonyl-[ACP] [cytosol] + undecanoyl-[ACP] [cytosol] + 6.6138e-11 prot_P49327 [extracellular] => [ACP] [cytosol] + 3-oxotridecanoyl-[ACP] [cytosol] + CO2 [cytosol]
   Genes: FASN

19. (No1)
   3-oxotridecanoyl-[ACP] [cytosol] + H+ [cytosol] + NADPH [cytosol] + 8.0585e-07 prot_P49327 [extracellular] => 3-hydroxytridecanoyl-[ACP] [cytosol] + NADP+ [cytosol]
   Genes: FASN

20. (No1)
   3-hydroxytridecanoyl-[ACP] [cytosol] + 6.6138e-11 prot_P49327 [extracellular] => (2E)-tridecenoyl-[ACP] [cytosol] + H2O [cytosol]
   Genes: FASN

21. (No1)
   (2E)-tridecenoyl-[ACP] [cytosol] + H+ [cytosol] + NADPH [cytosol] + 8.0585e-07 prot_P49327 [extracellular] => NADP+ [cytosol] + tridecanoyl-[ACP] [cytosol]
   Genes: FASN

22. (No1)
   H+ [cytosol] + malonyl-[ACP] [cytosol] + tridecanoyl-[ACP] [cytosol] + 6.6138e-11 prot_P49327 [extracellular] => [ACP] [cytosol] + 3-oxopentadecanoyl-[ACP] [cytosol] + CO2 [cytosol]
   Genes: FASN

23. (No1)
   3-oxopentadecanoyl-[ACP] [cytosol] + H+ [cytosol] + NADPH [cytosol] + 8.0585e-07 prot_P49327 [extracellular] => 3-hydroxypentadecanoyl-[ACP] [cytosol] + NADP+ [cytosol]
   Genes: FASN

24. (No1)
   3-hydroxypentadecanoyl-[ACP] [cytosol] + 6.6138e-11 prot_P49327 [extracellular] => (2E)-pentadecenoyl-[ACP] [cytosol] + H2O [cytosol]
   Genes: FASN

25. (No1)
   (2E)-pentadecenoyl-[ACP] [cytosol] + H+ [cytosol] + NADPH [cytosol] + 8.0585e-07 prot_P49327 [extracellular] => NADP+ [cytosol] + pentadecanoyl-[ACP] [cytosol]
   Genes: FASN

26. (No1)
   H+ [cytosol] + malonyl-[ACP] [cytosol] + pentadecanoyl-[ACP] [cytosol] + 6.6138e-11 prot_P49327 [extracellular] => [ACP] [cytosol] + 3-oxoheptadecanoyl-[ACP] [cytosol] + CO2 [cytosol]
   Genes: FASN

27. (No1)
   3-oxoheptadecanoyl-[ACP] [cytosol] + H+ [cytosol] + NADPH [cytosol] + 8.0585e-07 prot_P49327 [extracellular] => 3-hydroxyheptadecanoyl-[ACP] [cytosol] + NADP+ [cytosol]
   Genes: FASN

28. (No1)
   3-hydroxyheptadecanoyl-[ACP] [cytosol] + 6.6138e-11 prot_P49327 [extracellular] => (2E)-heptadecenoyl-[ACP] [cytosol] + H2O [cytosol]
   Genes: FASN

29. (No1)
   (2E)-heptadecenoyl-[ACP] [cytosol] + H+ [cytosol] + NADPH [cytosol] + 8.0585e-07 prot_P49327 [extracellular] => heptadecanoyl-[ACP] [cytosol] + NADP+ [cytosol]
   Genes: FASN

Subsystem: Fatty acid biosynthesis (odd-chain)